Pathway: Metabolic pathways - Bradyrhizobium cosmicum (part 5 of 10)
KEGG pathway brs01100
Organism: Bradyrhizobium cosmicum (Prokaryotes > Bacteria > Alphaproteobacteria > Bradyrhizobium)
Derived from the reference map by orthology, which does not show that the pathway is active here.

[Pimeloyl-ACP biosynthesis, BioC-BioH pathway, malonyl-ACP => pimeloyl-ACP (module M00572, partly present)]
4. 3-Hydroxyglutaryl-[acp] methyl ester <=> Enoylglutaryl-[acp] methyl ester. 3-Hydroxyglutaryl-[acp] methyl ester <=> Enoylglutaryl-[acp] methyl ester + H2O (R10117, EC 4.2.1.59). Catalysed by 3-hydroxyacyl-[acyl-carrier-protein] dehydratase: fabZ, S23_44390.
5. Enoylglutaryl-[acp] methyl ester <=> Glutaryl-[acp] methyl ester. Enoylglutaryl-[acp] methyl ester + NADPH + H+ <=> Glutaryl-[acp] methyl ester + NADP+ (R10118, EC 1.3.1.10). Catalysed by enoyl-[acyl-carrier protein] reductase I: fabI.
6. Glutaryl-[acp] methyl ester <=> 3-Ketopimeloyl-[acp] methyl ester. Glutaryl-[acp] methyl ester + Malonyl-[acyl-carrier protein] <=> 3-Ketopimeloyl-[acp] methyl ester + CO2 + Acyl-carrier protein (R10119, EC 2.3.1.179, 2.3.1.41). Catalysed by 3-oxoacyl-[acyl-carrier-protein] synthase I: fabB; 3-oxoacyl-[acyl-carrier-protein] synthase II: fabF, S23_44410.
7. 3-Ketopimeloyl-[acp] methyl ester <=> 3-Hydroxypimeloyl-[acp] methyl ester. 3-Ketopimeloyl-[acp] methyl ester + NADPH + H+ <=> 3-Hydroxypimeloyl-[acp] methyl ester + NADP+ (R10120, EC 1.1.1.100). Catalysed by 3-oxoacyl-[acyl-carrier protein] reductase: S23_06640, S23_06890, S23_08970, S23_09040, bdhA, S23_10650, S23_26180, fabG, S23_42340, S23_49720, S23_55430, S23_63450, S23_65650.
8. 3-Hydroxypimeloyl-[acp] methyl ester <=> Enoylpimeloyl-[acp] methyl ester. 3-Hydroxypimeloyl-[acp] methyl ester <=> Enoylpimeloyl-[acp] methyl ester + H2O (R10121, EC 4.2.1.59). Catalysed by 3-hydroxyacyl-[acyl-carrier-protein] dehydratase: fabZ, S23_44390.
9. Enoylpimeloyl-[acp] methyl ester <=> Pimeloyl-[acyl-carrier protein] methyl ester. Enoylpimeloyl-[acp] methyl ester + NADPH + H+ <=> Pimeloyl-[acyl-carrier protein] methyl ester + NADP+ (R10122, EC 1.3.1.10). Catalysed by enoyl-[acyl-carrier protein] reductase I: fabI.
10. Pimeloyl-[acyl-carrier protein] methyl ester <=> Pimeloyl-[acyl-carrier protein]. Reaction R09725. No gene is listed for this step.

[Phenylacetate degradation, phenylaxetate => acetyl-CoA/succinyl-CoA (module M00878, partly present)]
1. Phenylacetic acid <=> Phenylacetyl-CoA. ATP + Phenylacetic acid + CoA <=> AMP + Diphosphate + Phenylacetyl-CoA (R02539, EC 6.2.1.30). Catalysed by phenylacetate-CoA ligase: paaK (S23_51180).
2. Phenylacetyl-CoA <=> 2-(1,2-Epoxy-1,2-dihydrophenyl)acetyl-CoA. Phenylacetyl-CoA + Oxygen + NADPH + H+ <=> 2-(1,2-Epoxy-1,2-dihydrophenyl)acetyl-CoA + H2O + NADP+ (R09838, EC 1.14.13.149). Catalysed by ring-1,2-phenylacetyl-CoA epoxidase subunit PaaA: S23_51240; ring-1,2-phenylacetyl-CoA epoxidase subunit PaaB: S23_51230; ring-1,2-phenylacetyl-CoA epoxidase subunit PaaC: paaC (S23_51220); ring-1,2-phenylacetyl-CoA epoxidase subunit PaaD: paaD (S23_51210); ring-1,2-phenylacetyl-CoA epoxidase subunit PaaE: paaE (S23_51200).
3. 2-(1,2-Epoxy-1,2-dihydrophenyl)acetyl-CoA <=> 2-Oxepin-2(3H)-ylideneacetyl-CoA (R09837, EC 5.3.3.18). Catalysed by 2-(1,2-epoxy-1,2-dihydrophenyl)acetyl-CoA isomerase: S23_06590, S23_50700, S23_57920, S23_66190.
4. 2-Oxepin-2(3H)-ylideneacetyl-CoA <=> 3-Oxo-5,6-dehydrosuberyl-CoA semialdehyde. Reaction R09836. No gene is listed for this step.
5. 3-Oxo-5,6-dehydrosuberyl-CoA semialdehyde <=> 3-Oxo-5,6-dehydrosuberyl-CoA. Reaction R09820. No gene is listed for this step.
6. 3-Oxo-5,6-dehydrosuberyl-CoA <=> 5-Carboxy-2-pentenoyl-CoA. 3-Oxo-5,6-dehydrosuberyl-CoA + CoA <=> 5-Carboxy-2-pentenoyl-CoA + Acetyl-CoA (R09839, EC 2.3.1.223). Catalysed by 2-(1,2-epoxy-1,2-dihydrophenyl)acetyl-CoA isomerase: S23_06590, S23_50700, S23_57920, S23_66190.
7. 5-Carboxy-2-pentenoyl-CoA <=> (3S)-3-Hydroxyadipyl-CoA. 5-Carboxy-2-pentenoyl-CoA + H2O <=> (3S)-3-Hydroxyadipyl-CoA (R06942, EC 4.2.1.17). Catalysed by enoyl-CoA hydratase: fadB; 3-hydroxyacyl-CoA dehydrogenase / enoyl-CoA hydratase / 3-hydroxybutyryl-CoA epimerase: fadB, S23_55820.
8. (3S)-3-Hydroxyadipyl-CoA <=> 3-Oxoadipyl-CoA. (3S)-3-Hydroxyadipyl-CoA + NAD+ <=> 3-Oxoadipyl-CoA + NADH + H+ (R06941, EC 1.1.1.157, 1.1.1.35). Catalysed by 3-hydroxybutyryl-CoA dehydrogenase: hbdA (S23_20700), S23_21880, hbdA (S23_64150); 3-hydroxyacyl-CoA dehydrogenase / enoyl-CoA hydratase / 3-hydroxybutyryl-CoA epimerase: fadB, S23_55820.
9. 3-Oxoadipyl-CoA <=> Succinyl-CoA. Succinyl-CoA + Acetyl-CoA <=> CoA + 3-Oxoadipyl-CoA (R00829, EC 2.3.1.16). Catalysed by acetyl-CoA acyltransferase: S23_60100, S23_63670.

[NAD biosynthesis, tryptophan => quinolinate => NAD (module M00912, partly present)]
1. L-Tryptophan <=> L-Formylkynurenine. L-Tryptophan + Oxygen <=> L-Formylkynurenine (R00678, EC 1.13.11.11). Catalysed by tryptophan 2,3-dioxygenase: S23_40990.
2. L-Formylkynurenine <=> L-Kynurenine. L-Formylkynurenine + H2O <=> Formate + L-Kynurenine (R01959, EC 3.5.1.9). Catalysed by arylformamidase: S23_41000.
3. L-Kynurenine <=> 3-Hydroxy-L-kynurenine. Reaction R01960. No gene is listed for this step.
4. 3-Hydroxy-L-kynurenine <=> 3-Hydroxyanthranilate. 3-Hydroxy-L-kynurenine + H2O <=> 3-Hydroxyanthranilate + L-Alanine (R02668, EC 3.7.1.3). Catalysed by kynureninase: S23_40980.
5. 3-Hydroxyanthranilate <=> 2-Amino-3-carboxymuconate semialdehyde. Reaction R02665. No gene is listed for this step.
6. 2-Amino-3-carboxymuconate semialdehyde <=> Quinolinate. Quinolinate + H2O <=> 2-Amino-3-carboxymuconate semialdehyde (R04293). Non-enzymatic.
7. Quinolinate <=> Nicotinate D-ribonucleotide. Reaction R03348 (nadC), as in step 3 of module M00115.
8. Nicotinate D-ribonucleotide <=> Deamino-NAD+. Reaction R03005 (nadD), as in step 4 of module M00115.
9. Deamino-NAD+ <=> NAD+. Reaction R00189 (nadE), as in step 5 of module M00115. Alternatively: Reaction R00257 (nadE), as in step 5 of module M00115.

[De novo pyrimidine biosynthesis, glutamine (+ PRPP) => UMP (module M00051, partly present)]
1. L-Glutamine <=> Carbamoyl phosphate. 2 ATP + L-Glutamine + HCO3- + H2O <=> 2 ADP + Orthophosphate + L-Glutamate + Carbamoyl phosphate (R00575, EC 6.3.5.5). Catalysed by carbamoyl-phosphate synthase large subunit: carB (S23_59800); carbamoyl-phosphate synthase small subunit: carA (S23_59720).
2. Carbamoyl phosphate <=> N-Carbamoyl-L-aspartate. Carbamoyl phosphate + L-Aspartate <=> Orthophosphate + N-Carbamoyl-L-aspartate (R01397, EC 2.1.3.2). Catalysed by aspartate carbamoyltransferase catalytic subunit: pyrB (S23_31190).
3. N-Carbamoyl-L-aspartate <=> (S)-Dihydroorotate. (S)-Dihydroorotate + H2O <=> N-Carbamoyl-L-aspartate (R01993, EC 3.5.2.3). Catalysed by dihydroorotase: S23_06780, S23_31180, pyrC (S23_54270).
4. (S)-Dihydroorotate <=> Orotate. (S)-Dihydroorotate + Quinone <=> Orotate + Hydroquinone (R01868, EC 1.3.5.2). Catalysed by dihydroorotate dehydrogenase: pyrD (S23_66820).
5. Orotate + 5-Phospho-alpha-D-ribose 1-diphosphate <=> Orotidine 5'-phosphate. Orotidine 5'-phosphate + Diphosphate <=> Orotate + 5-Phospho-alpha-D-ribose 1-diphosphate (R01870, EC 2.4.2.10). Catalysed by orotate phosphoribosyltransferase: pyrE (S23_66700).
6. Orotidine 5'-phosphate <=> UMP. Orotidine 5'-phosphate <=> UMP + CO2 (R00965, EC 4.1.1.23). Catalysed by orotidine-5'-phosphate decarboxylase: pyrF (S23_01530).

[Leucine degradation, leucine => acetoacetate + acetyl-CoA (module M00036, partly present)]
1. L-Leucine <=> 4-Methyl-2-oxopentanoate. L-Leucine + 2-Oxoglutarate <=> 4-Methyl-2-oxopentanoate + L-Glutamate (R01090, EC 2.6.1.42). Catalysed by branched-chain amino acid aminotransferase: ilvE, S23_60900.
2. 4-Methyl-2-oxopentanoate + Enzyme N6-(lipoyl)lysine => [Dihydrolipoyllysine-residue (2-methylpropanoyl)transferase] S-(3-methylbutanoyl)dihydrolipoyllysine. Reaction R07601 then R07602. No gene is listed for this step.
3. [Dihydrolipoyllysine-residue (2-methylpropanoyl)transferase] S-(3-methylbutanoyl)dihydrolipoyllysine <=> 3-Methylbutanoyl-CoA + Enzyme N6-(dihydrolipoyl)lysine. Reaction R04097. No gene is listed for this step.
4. Enzyme N6-(dihydrolipoyl)lysine <=> Enzyme N6-(lipoyl)lysine. Reaction R07618 (lpdA, S23_33900), as in step 6 of module M00009.
5. From the product of step 3: 3-Methylbutanoyl-CoA <=> 3-Methylcrotonyl-CoA. 3-Methylbutanoyl-CoA + FAD <=> 3-Methylcrotonyl-CoA + FADH2 (R04095, EC 1.3.8.4, 1.3.8.7). Catalysed by acyl-CoA dehydrogenase: S23_06630, S23_06880, S23_15020, S23_19840, S23_28520, S23_43840, S23_50120, S23_50660, S23_50730, S23_58690, S23_58980, S23_68250, acd; isovaleryl-CoA dehydrogenase: acd (S23_37720).
6. 3-Methylcrotonyl-CoA <=> 3-Methylglutaconyl-CoA. ATP + 3-Methylcrotonyl-CoA + HCO3- <=> ADP + Orthophosphate + 3-Methylglutaconyl-CoA (R04138, EC 6.4.1.4). Catalysed by 3-methylcrotonyl-CoA carboxylase alpha subunit: mccA (S23_37700); 3-methylcrotonyl-CoA carboxylase beta subunit: mccB (S23_37710).
7. 3-Methylglutaconyl-CoA <=> (S)-3-Hydroxy-3-methylglutaryl-CoA. (S)-3-Hydroxy-3-methylglutaryl-CoA <=> 3-Methylglutaconyl-CoA + H2O (R02085, EC 4.2.1.18). Catalysed by methylglutaconyl-CoA hydratase: S23_06970.
8. (S)-3-Hydroxy-3-methylglutaryl-CoA <=> Acetoacetate. (S)-3-Hydroxy-3-methylglutaryl-CoA <=> Acetyl-CoA + Acetoacetate (R01360, EC 4.1.3.4). Catalysed by hydroxymethylglutaryl-CoA lyase: hmgL (S23_37690).

[Pyrimidine deoxyribonucleotide biosynthesis, UDP => dTTP (module M00938, partly present)]
1. UDP <=> dUDP. Reaction R02018 (S23_40100), as in step 7 of module M00053.
2. dUDP <=> dUTP. Reaction R02331 (ndk), as in step 8 of module M00053.
3. dUTP <=> dUMP. dUTP + H2O <=> dUMP + Diphosphate (R02100, EC 3.6.1.23). Catalysed by dUTP diphosphatase: dut (S23_00750).
4. dUMP <=> dTMP. dUMP + 5,10-Methylenetetrahydrofolate <=> Dihydrofolate + dTMP (R02101, EC 2.1.1.45). Catalysed by thymidylate synthase: thyA (S23_18260).
5. dTMP <=> dTDP. ATP + dTMP <=> ADP + dTDP (R02094, EC 2.7.4.9). Catalysed by dTMP kinase: tmk (S23_36120).
6. dTDP <=> dTTP. ATP + dTDP <=> ADP + dTTP (R02093, EC 2.7.4.6). Catalysed by nucleoside-diphosphate kinase: ndk.

[Thiamine biosynthesis, prokaryotes, AIR (+ DXP/glycine) => TMP/TPP (module M00895, partly present)]
1. Sulfur-carrier protein <=> Adenylyl-[sulfur-carrier protein]. Reaction R07459. No gene is listed for this step.
2. Adenylyl-[sulfur-carrier protein] <=> Thiocarboxy-[sulfur-carrier protein]. Reaction R07461. No gene is listed for this step.
3. New starting compound: Glycine <=> Iminoglycine. Glycine + Oxygen <=> Iminoglycine + Hydrogen peroxide (R07463, EC 1.4.3.19). Catalysed by glycine oxidase: thiO (S23_16560).
4. 1-Deoxy-D-xylulose 5-phosphate + Iminoglycine + Thiocarboxy-[sulfur-carrier protein] <=> 2-[(2R,5Z)-2-Carboxy-4-methylthiazol-5(2H)-ylidene]ethyl phosphate. 1-Deoxy-D-xylulose 5-phosphate + Iminoglycine + Thiocarboxy-[sulfur-carrier protein] <=> 2-[(2R,5Z)-2-Carboxy-4-methylthiazol-5(2H)-ylidene]ethyl phosphate + Sulfur-carrier protein + 2 H2O (R10247, EC 2.8.1.10). Catalysed by thiazole synthase: thiG (S23_16540).
5. 2-[(2R,5Z)-2-Carboxy-4-methylthiazol-5(2H)-ylidene]ethyl phosphate <=> 2-(2-Carboxy-4-methylthiazol-5-yl)ethyl phosphate. Reaction R09977. No gene is listed for this step.
6. New starting compound: Aminoimidazole ribotide <=> 4-Amino-2-methyl-5-(phosphooxymethyl)pyrimidine. Aminoimidazole ribotide + S-Adenosyl-L-methionine <=> 4-Amino-2-methyl-5-(phosphooxymethyl)pyrimidine + 5'-Deoxyadenosine + L-Methionine + Formate + CO (R03472, EC 4.1.99.17). Catalysed by phosphomethylpyrimidine synthase: thiC (S23_16520).
7. 4-Amino-2-methyl-5-(phosphooxymethyl)pyrimidine <=> 4-Amino-5-hydroxymethyl-2-methylpyrimidine diphosphate. ATP + 4-Amino-2-methyl-5-(phosphooxymethyl)pyrimidine <=> ADP + 4-Amino-5-hydroxymethyl-2-methylpyrimidine diphosphate (R04509, EC 2.7.4.7). Catalysed by hydroxymethylpyrimidine/phosphomethylpyrimidine kinase: thiD (S23_23520).
8. 4-Amino-5-hydroxymethyl-2-methylpyrimidine diphosphate + 2-(2-Carboxy-4-methylthiazol-5-yl)ethyl phosphate <=> Thiamin monophosphate. 4-Amino-5-hydroxymethyl-2-methylpyrimidine diphosphate + 2-(2-Carboxy-4-methylthiazol-5-yl)ethyl phosphate <=> Thiamin monophosphate + Diphosphate + CO2 (R10712, EC 2.5.1.3). Catalysed by thiamine-phosphate pyrophosphorylase: S23_10950, thiE (S23_16530).
9. Thiamin monophosphate <=> Thiamin diphosphate. ATP + Thiamin monophosphate <=> ADP + Thiamin diphosphate (R00617, EC 2.7.4.16). Catalysed by thiamine-monophosphate kinase: S23_31820.

[Tyrosine degradation, tyrosine => homogentisate (module M00044, partly present)]
1. L-Tyrosine <=> 3-(4-Hydroxyphenyl)pyruvate. L-Tyrosine + 2-Oxoglutarate <=> 3-(4-Hydroxyphenyl)pyruvate + L-Glutamate (R00734, EC 2.6.1.1, 2.6.1.9). Catalysed by aspartate aminotransferase: S23_14620, aatA (S23_60300); histidinol-phosphate aminotransferase: hisC.
2. 3-(4-Hydroxyphenyl)pyruvate <=> Homogentisate. 3-(4-Hydroxyphenyl)pyruvate + Oxygen <=> Homogentisate + CO2 (R02521, EC 1.13.11.27). Catalysed by 4-hydroxyphenylpyruvate dioxygenase: S23_04970.
3. Homogentisate <=> 4-Maleylacetoacetate. Homogentisate + Oxygen <=> 4-Maleylacetoacetate (R02519, EC 1.13.11.5). Catalysed by homogentisate 1,2-dioxygenase: S23_04930.
4. 4-Maleylacetoacetate <=> 4-Fumarylacetoacetate (R03181, EC 5.2.1.2). Catalysed by maleylacetoacetate isomerase: S23_07030.
5. 4-Fumarylacetoacetate <=> Acetoacetate + Fumarate. Acetoacetate + Fumarate <=> 4-Fumarylacetoacetate + H2O (R01364, EC 3.7.1.2). Catalysed by fumarylacetoacetase: fah (S23_04940).

[Ubiquinone biosynthesis, prokaryotes, chorismate (+ polyprenyl-PP) => ubiquinol (module M00117, partly present)]
1. Chorismate <=> 4-Hydroxybenzoate. Reaction R01302. No gene is listed for this step.
2. 4-Hydroxybenzoate + all-trans-Polyprenyl diphosphate <=> 4-Hydroxy-3-polyprenylbenzoate. all-trans-Polyprenyl diphosphate + 4-Hydroxybenzoate <=> 4-Hydroxy-3-polyprenylbenzoate + Diphosphate (R05000, EC 2.5.1.39). Catalysed by 4-hydroxybenzoate polyprenyltransferase: ubiA (S23_61480).
3. 4-Hydroxy-3-polyprenylbenzoate <=> 2-Polyprenylphenol. Reaction R04985. No gene is listed for this step.
4. 2-Polyprenylphenol <=> 2-Polyprenyl-6-hydroxyphenol. Reaction R08768. No gene is listed for this step.
5. 2-Polyprenyl-6-hydroxyphenol <=> 2-Polyprenyl-6-methoxyphenol. 2-Polyprenyl-6-hydroxyphenol + S-Adenosyl-L-methionine <=> 2-Polyprenyl-6-methoxyphenol + S-Adenosyl-L-homocysteine (R08769, EC 2.1.1.222). Catalysed by 2-polyprenyl-6-hydroxyphenyl methylase / 3-demethylubiquinone-9 3-methyltransferase: ubiG (S23_05880), S23_23160.
6. 2-Polyprenyl-6-methoxyphenol <=> 2-Methoxy-6-all-trans-polyprenyl-1,4-benzoquinol. 2-Polyprenyl-6-methoxyphenol + Oxygen <=> 2-Methoxy-6-all-trans-polyprenyl-1,4-benzoquinol + H2O (R12658, EC 1.14.13.-). Catalysed by 2-octaprenyl-6-methoxyphenol hydroxylase: S23_02330, S23_35250.
7. 2-Methoxy-6-all-trans-polyprenyl-1,4-benzoquinol <=> 5-Methoxy-2-methyl-3-(all-trans-polyprenyl)benzene-1,4-diol. S-Adenosyl-L-methionine + 2-Methoxy-6-all-trans-polyprenyl-1,4-benzoquinol <=> S-Adenosyl-L-homocysteine + 5-Methoxy-2-methyl-3-(all-trans-polyprenyl)benzene-1,4-diol (R09737, EC 2.1.1.201). Catalysed by demethylmenaquinone methyltransferase / 2-methoxy-6-polyprenyl-1,4-benzoquinol methylase: ubiE (S23_00720).
8. 5-Methoxy-2-methyl-3-(all-trans-polyprenyl)benzene-1,4-diol <=> 3-Demethylubiquinol. Reaction R12067. No gene is listed for this step.
9. 3-Demethylubiquinol <=> Ubiquinol. S-Adenosyl-L-methionine + 3-Demethylubiquinol <=> S-Adenosyl-L-homocysteine + Ubiquinol (R12657, EC 2.1.1.64). Catalysed by 2-polyprenyl-6-hydroxyphenyl methylase / 3-demethylubiquinone-9 3-methyltransferase: ubiG, S23_23160.

[Pyridoxal phosphate biosynthesis, erythrose-4P => pyridoxal-P (module M00124, partly present)]
1. D-Erythrose 4-phosphate <=> 4-Phospho-D-erythronate. Reaction R01825. No gene is listed for this step.
2. 4-Phospho-D-erythronate <=> 2-Oxo-3-hydroxy-4-phosphobutanoate. Reaction R04210. No gene is listed for this step.
3. 2-Oxo-3-hydroxy-4-phosphobutanoate <=> O-Phospho-4-hydroxy-L-threonine. O-Phospho-4-hydroxy-L-threonine + 2-Oxoglutarate <=> 2-Oxo-3-hydroxy-4-phosphobutanoate + L-Glutamate (R05085, EC 2.6.1.52). Catalysed by phosphoserine aminotransferase: serC.
4. O-Phospho-4-hydroxy-L-threonine <=> 2-Amino-3-oxo-4-phosphonooxybutyrate. O-Phospho-4-hydroxy-L-threonine + NAD+ <=> 2-Amino-3-oxo-4-phosphonooxybutyrate + NADH + H+ (R05681, EC 1.1.1.262). Catalysed by 4-hydroxythreonine-4-phosphate dehydrogenase: pdxA (S23_41590).
5. 2-Amino-3-oxo-4-phosphonooxybutyrate <=> 3-Amino-2-oxopropyl phosphate. 2-Amino-3-oxo-4-phosphonooxybutyrate <=> 3-Amino-2-oxopropyl phosphate + CO2 (R07406, EC 1.1.1.262). Catalysed by 4-hydroxythreonine-4-phosphate dehydrogenase: pdxA.
6. 3-Amino-2-oxopropyl phosphate <=> Pyridoxine phosphate. 3-Amino-2-oxopropyl phosphate + 1-Deoxy-D-xylulose 5-phosphate <=> Pyridoxine phosphate + Orthophosphate + 2 H2O (R05838, EC 2.6.99.2). Catalysed by pyridoxine 5-phosphate synthase: pdxJ (S23_31470).
7. Pyridoxine phosphate <=> Pyridoxal phosphate. Pyridoxine phosphate + Oxygen <=> Hydrogen peroxide + Pyridoxal phosphate (R00278, EC 1.4.3.5). Catalysed by pyridoxamine 5'-phosphate oxidase: pdxH (S23_53400).

[Denitrification, nitrate => nitrogen (module M00529, partly present)]
1. Nitrate <=> Nitrite. Reaction R00798 (nasA, napA, napB), as in step 1 of module M00531.
  Alternative to step 1: Nitrate <=> Nitrite. 2 Ferrocytochrome + Nitrate <=> 2 Ferricytochrome + Nitrite + H2O (R03071, EC 1.9.6.1). Catalysed by nitrate reductase (cytochrome): napA.
2. Nitrite <=> Nitric oxide. Nitric oxide + H2O + Ferricytochrome c <=> Nitrite + Ferrocytochrome c + H+ (R00783, EC 1.7.2.1). Catalysed by nitrite reductase (NO-forming): nirK (S23_12320). Alternatively: Nitric oxide + H2O + Oxidized azurin <=> Nitrite + Reduced azurin + H+ (R00785, EC 1.7.2.1). Catalysed by nitrite reductase (NO-forming): nirK.
3. Nitric oxide <=> Nitrous oxide. 2 Nitric oxide + 2 Ferrocytochrome c + 2 H+ <=> Nitrous oxide + 2 Ferricytochrome c + H2O (R00294, EC 1.7.2.5). Catalysed by nitric oxide reductase subunit C: norC (S23_47830); nitric oxide reductase subunit B: norB (S23_47820).
4. Nitrous oxide <=> Nitrogen. Reaction R02804. No gene is listed for this step.

[Purine degradation, xanthine => urea (module M00546, partly present)]
1. Xanthine <=> Urate. Reaction R02103 (S23_49580, S23_58030, S23_49590, S23_58040, S23_45260, S23_49600, S23_58050), as in step 7 of module M00958.
2. Urate <=> 5-Hydroxyisourate. Urate + NADH + H+ + Oxygen <=> 5-Hydroxyisourate + NAD+ + H2O (R09514, EC 1.14.13.113). Catalysed by FAD-dependent urate hydroxylase: S23_46980.
3. 5-Hydroxyisourate <=> 5-Hydroxy-2-oxo-4-ureido-2,5-dihydro-1H-imidazole-5-carboxylate. 5-Hydroxyisourate + H2O <=> 5-Hydroxy-2-oxo-4-ureido-2,5-dihydro-1H-imidazole-5-carboxylate (R06601, EC 3.5.2.17). Catalysed by 5-hydroxyisourate hydrolase: S23_47220.
4. 5-Hydroxy-2-oxo-4-ureido-2,5-dihydro-1H-imidazole-5-carboxylate <=> (S)-Allantoin. 5-Hydroxy-2-oxo-4-ureido-2,5-dihydro-1H-imidazole-5-carboxylate <=> (S)-Allantoin + CO2 (R06604, EC 4.1.1.97). Catalysed by 2-oxo-4-hydroxy-4-carboxy-5-ureidoimidazoline decarboxylase: S23_21320.
5. (S)-Allantoin <=> Allantoate. (S)-Allantoin + H2O <=> Allantoate (R02425, EC 3.5.2.5). Catalysed by allantoinase: S23_21310.
6. Allantoate <=> Urea. Reaction R02422. No gene is listed for this step.

[Methylcitrate cycle (module M00982, partly present)]
1. Oxaloacetate + Propanoyl-CoA <=> 2-Methylcitrate. Reaction R00931. No gene is listed for this step.
2. 2-Methylcitrate <=> 2-Methyl-trans-aconitate. Reaction R11263. No gene is listed for this step.
3. 2-Methyl-trans-aconitate <=> (Z)-But-2-ene-1,2,3-tricarboxylate. Reaction R11264. No gene is listed for this step.
4. (Z)-But-2-ene-1,2,3-tricarboxylate <=> (2S,3R)-3-Hydroxybutane-1,2,3-tricarboxylate. (2S,3R)-3-Hydroxybutane-1,2,3-tricarboxylate <=> (Z)-But-2-ene-1,2,3-tricarboxylate + H2O (R04425, EC 4.2.1.99). Catalysed by aconitate hydratase A / 2-methylisocitrate dehydratase: acnA.
5. (2S,3R)-3-Hydroxybutane-1,2,3-tricarboxylate <=> Succinate. (2S,3R)-3-Hydroxybutane-1,2,3-tricarboxylate <=> Pyruvate + Succinate (R00409, EC 4.1.3.30). Catalysed by isocitrate/methylisocitrate lyase: aceA.
6. Succinate <=> Fumarate. Reaction R02164 (sdhA, sdhB, sdhC, sdhD), as in step 8 of module M00009.
7. Fumarate <=> (S)-Malate. Reaction R01082 (S23_24400, fumC), as in step 9 of module M00009.
8. (S)-Malate <=> Oxaloacetate. Reaction R00342 (mdh), as in step 10 of module M00009.

[Pyrimidine degradation, uracil => beta-alanine, thymine => 3-aminoisobutanoate (module M00046, partly present)]
1. Uracil <=> 5,6-Dihydrouracil. Reaction R00978 or R00977. No gene is listed for this step.
2. 5,6-Dihydrouracil <=> 3-Ureidopropionate. 5,6-Dihydrouracil + H2O <=> 3-Ureidopropionate (R02269, EC 3.5.2.2). Catalysed by dihydropyrimidinase: S23_47010, S23_47100.
3. 3-Ureidopropionate <=> beta-Alanine. 3-Ureidopropionate + H2O <=> beta-Alanine + CO2 + Ammonia (R00905, EC 3.5.1.6). Catalysed by beta-ureidopropionase / N-carbamoyl-L-amino-acid hydrolase: S23_20400, S23_45680, amaB (S23_50960).
4. New starting compound: Thymine <=> (R)-5,6-Dihydrothymine. Reaction R01415 or R11026. No gene is listed for this step.
5. (R)-5,6-Dihydrothymine <=> (R)-3-Ureidoisobutyrate. (R)-5,6-Dihydrothymine + H2O <=> (R)-3-Ureidoisobutyrate (R03055, EC 3.5.2.2). Catalysed by dihydropyrimidinase: S23_47010, S23_47100.
6. (R)-3-Ureidoisobutyrate <=> (R)-3-Amino-2-methylpropanoate. (R)-3-Ureidoisobutyrate + H2O <=> (R)-3-Amino-2-methylpropanoate + CO2 + Ammonia (R04666, EC 3.5.1.6). Catalysed by beta-ureidopropionase / N-carbamoyl-L-amino-acid hydrolase: S23_20400, S23_45680, amaB.

[Glucuronate degradation, glucuronate => pyruvate + glyceraldehyde-3P (module M00061, partly present)]
1. D-Glucuronate <=> D-Fructuronate. Reaction R01482. No gene is listed for this step.
2. D-Fructuronate <=> D-Mannonate. D-Mannonate + NAD+ <=> D-Fructuronate + NADH + H+ (R02454, EC 1.1.1.57). Catalysed by fructuronate reductase: uxuB (S23_14360).
3. D-Mannonate <=> 2-Dehydro-3-deoxy-D-gluconate. D-Mannonate <=> 2-Dehydro-3-deoxy-D-gluconate + H2O (R05606, EC 4.2.1.8). Catalysed by mannonate dehydratase: uxuA (S23_14420).
4. 2-Dehydro-3-deoxy-D-gluconate <=> 2-Dehydro-3-deoxy-6-phospho-D-gluconate. ATP + 2-Dehydro-3-deoxy-D-gluconate <=> ADP + 2-Dehydro-3-deoxy-6-phospho-D-gluconate (R01541, EC 2.7.1.45). Catalysed by 2-dehydro-3-deoxygluconokinase: kdgK (S23_43120).
5. 2-Dehydro-3-deoxy-6-phospho-D-gluconate <=> Pyruvate + D-Glyceraldehyde 3-phosphate. 2-Dehydro-3-deoxy-6-phospho-D-gluconate <=> D-Glyceraldehyde 3-phosphate + Pyruvate (R05605, EC 4.1.2.14). Catalysed by 2-dehydro-3-deoxyphosphogluconate aldolase / (4S)-4-hydroxy-2-oxoglutarate aldolase: kdgA (S23_43110).

[ADP-LDmanHep biosynthesis, sedoheptulose-7P => ADP-LDmanHep (module M00064, partly present)]
1. Sedoheptulose 7-phosphate <=> D-glycero-beta-D-manno-Heptose 7-phosphate. Reaction R05645. No gene is listed for this step.
2. D-glycero-beta-D-manno-Heptose 7-phosphate <=> D-glycero-beta-D-manno-Heptose 1,7-bisphosphate. ATP + D-glycero-beta-D-manno-Heptose 7-phosphate <=> ADP + D-glycero-beta-D-manno-Heptose 1,7-bisphosphate (R05646, EC 2.7.1.167). Catalysed by D-beta-D-heptose 7-phosphate kinase / D-beta-D-heptose 1-phosphate adenosyltransferase: rfaE (S23_23280).
3. D-glycero-beta-D-manno-Heptose 1,7-bisphosphate <=> D-glycero-beta-D-manno-Heptose 1-phosphate. D-glycero-beta-D-manno-Heptose 1,7-bisphosphate + H2O <=> D-glycero-beta-D-manno-Heptose 1-phosphate + Orthophosphate (R05647, EC 3.1.3.82). Catalysed by D-glycero-D-manno-heptose 1,7-bisphosphate phosphatase: S23_22720.
4. D-glycero-beta-D-manno-Heptose 1-phosphate <=> ADP-D-glycero-beta-D-manno-heptose. ATP + D-glycero-beta-D-manno-Heptose 1-phosphate <=> Diphosphate + ADP-D-glycero-beta-D-manno-heptose (R05644, EC 2.7.7.70). Catalysed by D-beta-D-heptose 7-phosphate kinase / D-beta-D-heptose 1-phosphate adenosyltransferase: rfaE.
5. ADP-D-glycero-beta-D-manno-heptose <=> ADP-L-glycero-beta-D-manno-heptose (R05176, EC 5.1.3.20). Catalysed by ADP-L-glycero-D-manno-heptose 6-epimerase: rfaD (S23_23270).

[Histidine degradation, histidine => N-formiminoglutamate => glutamate (module M00045, partly present)]
1. L-Histidine <=> Urocanate. L-Histidine <=> Urocanate + Ammonia (R01168, EC 4.3.1.3). Catalysed by histidine ammonia-lyase: hutH (S23_20470).
2. Urocanate <=> 4-Imidazolone-5-propanoate. 4-Imidazolone-5-propanoate <=> Urocanate + H2O (R02914, EC 4.2.1.49). Catalysed by urocanate hydratase: hutU (S23_20480).
3. 4-Imidazolone-5-propanoate <=> N-Formimino-L-glutamate. 4-Imidazolone-5-propanoate + H2O <=> N-Formimino-L-glutamate (R02288, EC 3.5.2.7). Catalysed by imidazolonepropionase: hutI (S23_20460).
4. N-Formimino-L-glutamate <=> N-Formyl-L-glutamate. N-Formimino-L-glutamate + H2O <=> N-Formyl-L-glutamate + Ammonia (R02286, EC 3.5.3.13). Catalysed by formimidoylglutamate deiminase: S23_20450.
5. N-Formyl-L-glutamate <=> L-Glutamate. Reaction R00525. No gene is listed for this step.

[Proline metabolism (module M00972, partly present)]
1. L-Ornithine <=> L-Glutamate 5-semialdehyde. L-Ornithine + 2-Oxoglutarate <=> L-Glutamate 5-semialdehyde + L-Glutamate (R00667, EC 2.6.1.13). Catalysed by ornithine--oxo-acid transaminase: S23_49860.
2. L-Glutamate 5-semialdehyde <=> (S)-1-Pyrroline-5-carboxylate. L-Glutamate 5-semialdehyde <=> (S)-1-Pyrroline-5-carboxylate + H2O (R03314). Non-enzymatic.
3. (S)-1-Pyrroline-5-carboxylate <=> L-Proline. L-Proline + NAD+ <=> (S)-1-Pyrroline-5-carboxylate + NADH + H+ (R01248, EC 1.5.1.2). Catalysed by pyrroline-5-carboxylate reductase: proC. Alternatively: Reaction R01251 (proC), as in step 4 of module M00015.
4. L-Proline <=> (S)-1-Pyrroline-5-carboxylate. Reaction R01253 (putA), as in step 1 of module M00970.

[GABA (gamma-Aminobutyrate) shunt (module M00027, partly present)]
1. L-Glutamate <=> 4-Aminobutanoate. Reaction R00261. No gene is listed for this step.
2. 4-Aminobutanoate <=> Succinate semialdehyde. 4-Aminobutanoate + Pyruvate <=> Succinate semialdehyde + L-Alanine (R10178, EC 2.6.1.96). Catalysed by 4-aminobutyrate---pyruvate transaminase: S23_41280.
3. Succinate semialdehyde <=> Succinate. Succinate semialdehyde + NAD+ + H2O <=> Succinate + NADH + H+ (R00713, EC 1.2.1.16). Catalysed by succinate-semialdehyde dehydrogenase / glutarate-semialdehyde dehydrogenase: S23_00210. Alternatively: Succinate semialdehyde + NADP+ + H2O <=> Succinate + NADPH + H+ (R00714, EC 1.2.1.16, 1.2.1.79). Catalysed by succinate-semialdehyde dehydrogenase / glutarate-semialdehyde dehydrogenase: S23_00210.

[C10-C20 isoprenoid biosynthesis, bacteria (module M00364, partly present)]
1. Dimethylallyl diphosphate + Isopentenyl diphosphate <=> Geranyl diphosphate. Dimethylallyl diphosphate + Isopentenyl diphosphate <=> Diphosphate + Geranyl diphosphate (R01658, EC 2.5.1.1). Catalysed by farnesyl diphosphate synthase: ispA (S23_68680); geranylgeranyl diphosphate synthase, type II: crtE (S23_19150).
2. Geranyl diphosphate + Isopentenyl diphosphate <=> trans,trans-Farnesyl diphosphate. Geranyl diphosphate + Isopentenyl diphosphate <=> Diphosphate + trans,trans-Farnesyl diphosphate (R02003, EC 2.5.1.10). Catalysed by farnesyl diphosphate synthase: ispA; geranylgeranyl diphosphate synthase, type II: crtE.
3. trans,trans-Farnesyl diphosphate + Isopentenyl diphosphate <=> Geranylgeranyl diphosphate. trans,trans-Farnesyl diphosphate + Isopentenyl diphosphate <=> Diphosphate + Geranylgeranyl diphosphate (R02061, EC 2.5.1.29). Catalysed by geranylgeranyl diphosphate synthase, type II: crtE.

[CMP-KDO biosynthesis, ribulose-5P => CMP-KDO (module M00063, partly present)]
1. D-Ribulose 5-phosphate <=> D-Arabinose 5-phosphate. D-Arabinose 5-phosphate <=> D-Ribulose 5-phosphate (R01530, EC 5.3.1.13). Catalysed by arabinose-5-phosphate isomerase: S23_63130.
2. D-Arabinose 5-phosphate <=> 3-Deoxy-D-manno-octulosonate 8-phosphate. 3-Deoxy-D-manno-octulosonate 8-phosphate + Orthophosphate <=> Phosphoenolpyruvate + D-Arabinose 5-phosphate + H2O (R03254, EC 2.5.1.55). Catalysed by 2-dehydro-3-deoxyphosphooctonate aldolase (KDO 8-P synthase): kdsA (S23_33710).
3. 3-Deoxy-D-manno-octulosonate 8-phosphate <=> 3-Deoxy-D-manno-octulosonate. Reaction R03350. No gene is listed for this step.
4. 3-Deoxy-D-manno-octulosonate <=> CMP-3-deoxy-D-manno-octulosonate. CTP + 3-Deoxy-D-manno-octulosonate <=> Diphosphate + CMP-3-deoxy-D-manno-octulosonate (R03351, EC 2.7.7.38). Catalysed by 3-deoxy-manno-octulosonate cytidylyltransferase (CMP-KDO synthetase): kdsB (S23_09830).

[C1-unit interconversion, prokaryotes (module M00140, partly present)]
1. Tetrahydrofolate <=> 5,10-Methylenetetrahydrofolate. Reaction R00945 (glyA), as in step 6 of module M00532.
2. 5,10-Methylenetetrahydrofolate <=> 5,10-Methenyltetrahydrofolate. 5,10-Methylenetetrahydrofolate + NADP+ <=> 5,10-Methenyltetrahydrofolate + NADPH (R01220, EC 1.5.1.5). Catalysed by methylenetetrahydrofolate dehydrogenase (NADP+) / methenyltetrahydrofolate cyclohydrolase: folD (S23_02840).
3. 5,10-Methenyltetrahydrofolate <=> 10-Formyltetrahydrofolate. 5,10-Methenyltetrahydrofolate + H2O <=> 10-Formyltetrahydrofolate + H+ (R01655, EC 3.5.4.9). Catalysed by methylenetetrahydrofolate dehydrogenase (NADP+) / methenyltetrahydrofolate cyclohydrolase: folD.
4. 10-Formyltetrahydrofolate <=> Tetrahydrofolate. Reaction R00943. No gene is listed for this step.

[Pantothenate biosynthesis, valine/L-aspartate => pantothenate (module M00119, partly present)]
1. L-Valine <=> 3-Methyl-2-oxobutanoic acid. Reaction R01214 (ilvE, S23_60900), as in step 5 of module M00019.
2. 3-Methyl-2-oxobutanoic acid <=> 2-Dehydropantoate. Reaction R01226. No gene is listed for this step.
